Shigellosis - Escherichia coli O104:H4 2011C-3493 (EAEC)
KEGG pathway esl05131
Organism: Escherichia coli O104:H4 2011C-3493 (EAEC) (Prokaryotes > Bacteria > Enterobacteria > Escherichia)
Derived from the reference map by orthology, which does not show that the pathway is active here.
Class: Human Diseases > Infectious disease: bacterial

Interactions and regulation (reference wiring, genes placed by orthology)
- Key: -> activation, -| inhibition, => induced expression, =| repressed expression, --- binding, -+- dissociation, ..> indirect effect, -/- lost interaction, ... state change.
- alpha-D-Galactosyl-(1->4)-beta-D-galactosyl-(1->4)-beta-D-glucosyl-(1<->1)-ceramide -> O3K_16130 [stxB]
- O3K_16130 [stxB] -+- O3K_16135 [stxA]

Genes
- O3K_10015: Flagellin [K02406]
- O3K_05205: type III secretion protein EprI [K03221]
- O3K_12960: major fimbrial subunit FmlA [K07345]
- O3K_16650: putative fimbrial-like adhesin protein [K07345]
- lpfA (O3K_25180): fimbrial protein [K07345]
- O3K_16135: Shiga toxin 2 subunit A [K11006]
- O3K_16130: Shiga toxin 2 subunit B [K11007]
- O3K_05210: type III secretion protein EprJ [K22487]

Modules complete in this genome
- EHEC pathogenicity signature, Shiga toxin (M00363)
